Heme synthesis in Lactobacillus sakei subsp sakei 23K
Subsystem of AGORA2 Lactobacillus sakei subsp sakei 23K, a genome-scale metabolic model of Lactobacillus sakei subsp sakei 23K, version 2.01. It holds 8 reactions.
Reactions are grouped by the subsystem they have in other AGORA2 strains.

1. glutamate-1-semialdehyde aminotransferase (G1SAT), EC 5.4.3.8
   L-Glutamate 1-semialdehyde <=> 5-Amino-4-oxopentanoate  (cytoplasm)
   MetaNetX MNXR2422

2. Porphobilinogen Synthase (PPBNGS), EC 4.2.1.24
   2 5-Amino-4-oxopentanoate => 2 Water + proton + Porphobilinogen  (cytoplasm)
   Rhea 24067; KEGG R00036; MetaNetX MNXR103095

3. Hydroxymethylbilane Synthase (HMBS), EC 2.5.1.61, 4.3.1.8
   Water + 4 Porphobilinogen => Hydroxymethylbilane + 4 Ammonium  (cytoplasm)
   Rhea 13188; KEGG R00084; MetaNetX MNXR100658

4. Uroporphyrinogen-Iii Synthase (UPP3S), EC 4.2.1.75
   Hydroxymethylbilane => Water + Uroporphyrinogen III  (cytoplasm)
   KEGG R03165; MetaNetX MNXR105139

5. Uroporphyrinogen Decarboxylase (Uroporphyrinogen Iii) (UPPDC1), EC 4.1.1.37
   4 proton + Uroporphyrinogen III => 4 Carbon dioxide + Coproporphyrinogen III  (cytoplasm)
   KEGG R03197; MetaNetX MNXR105140

6. Coproporphyrinogen Oxidase (O2 Required) (CPPPGO), EC 1.3.3.3
   Coproporphyrinogen III + 2 proton + O2 => 2 Carbon dioxide + 2 Water + Protoporphyrinogen IX  (cytoplasm)
   Rhea 18260; KEGG R03220; MetaNetX MNXR96880

7. protoporphyrin hydrolase (PPPH), EC 1.3.3.4
   3 O2 + 2 Protoporphyrinogen IX => 6 Water + 2 Protoporphyrin  (cytoplasm)
   MetaNetX MNXR69777

8. Ferrochelatase, Cytosol (FCLTc)
   Fe2+ + Protoporphyrin => 2 proton + Protoheme  (cytoplasm)
   MetaNetX MNXR70157